Nitrogen metabolism - Pseudomonas putida HB3267
KEGG pathway ppuh00910
Organism: Pseudomonas putida HB3267 (Prokaryotes > Bacteria > other Gammaproteobacteria > Pseudomonas)
Derived from the reference map by orthology, which does not show that the pathway is active here.
Class: Metabolism > Energy metabolism

[Reactions]
  Nitrite => Ammonia. Ammonia + 3 NAD+ + 2 H2O <=> Nitrite + 3 NADH + 3 H+ (R00787, EC 1.7.1.15). Catalysed by nitrite reductase (NADH) large subunit: B479_06550; nitrite reductase (NADH) small subunit: B479_06555.
  Carbamoyl phosphate => Carbamate. ATP + Carbamate <=> ADP + Carbamoyl phosphate (R01395, EC 2.7.2.2). Catalysed by carbamate kinase: B479_05275.
  Ammonia => L-Glutamine. ATP + L-Glutamate + Ammonia <=> ADP + Orthophosphate + L-Glutamine (R00253, EC 6.3.1.2). Catalysed by glutamine synthetase: B479_25445, B479_25455, B479_13545, B479_26230, B479_19335, B479_11380, B479_15670, B479_24710.
  L-Glutamate <=> Ammonia. L-Glutamate + NAD+ + H2O <=> 2-Oxoglutarate + Ammonia + NADH + H+ (R00243, EC 1.4.1.2). Catalysed by glutamate dehydrogenase: B479_08015.
  L-Glutamate <=> Ammonia. L-Glutamate + NADP+ + H2O <=> 2-Oxoglutarate + Ammonia + NADPH + H+ (R00248, EC 1.4.1.13, 1.4.1.4). Catalysed by glutamate dehydrogenase (NADP+): B479_03810; glutamate synthase (NADPH) large chain: gltB (B479_24850); glutamate synthase (NADPH) small chain: gltD (B479_24845).
  L-Glutamine => L-Glutamate. 2 L-Glutamate + NADP+ <=> L-Glutamine + 2-Oxoglutarate + NADPH + H+ (R00114, EC 1.4.1.13). Catalysed by glutamate synthase (NADPH) large chain: gltB; glutamate synthase (NADPH) small chain: gltD.
  CO2 => HCO3-. HCO3- + H+ <=> CO2 + H2O (R10092, EC 4.2.1.1). Catalysed by carbonic anhydrase: B479_00830.
  2-Nitropropane => Nitrite. Ethylnitronate + Oxygen + Reduced FMN <=> Acetaldehyde + Nitrite + FMN + H2O (R00025, EC 1.13.12.16). Catalysed by nitronate monooxygenase: B479_16475, B479_02630.
  Nitrile => Ammonia. Nitrile + 2 H2O <=> Carboxylate + Ammonia (R00540, EC 3.5.5.1). Catalysed by nitrilase: B479_13035.

[Other genes on the map]
  B479_08075: nitrite transporter [K02575]
